One subsystem of Bacteroides sp. 4_3_47FAA (cgj-tang/MAMBO_MCMC_run), a genome-scale metabolic model of Bacteroides sp.: 10 reactions and 7 genes.
The model file names no subsystems; reactions are grouped by the subsystem or pathway that their identifiers have in BiGG, VMH, KEGG or MetaCyc, so a group may be only a fragment of its pathway.

reaction | equation | compartment | EC | gene rule | PMID
calcium transport via ABC system | ATP [cytosol] + calcium(2+) [extracellular] + H2O [cytosol] → ADP [cytosol] + calcium(2+) [cytosol] + H+ [cytosol] + phosphate [cytosol] | several | 3.6.3, 3.6.3.8 | - | -
cytochrome oxidase bd (ubiquinol-8: 2 protons) | 2 H+ [cytosol] + 0.5 O2 [cytosol] + Ubiquinol-8 [cytosol] → H2O [cytosol] + 2 H+ [extracellular] + Ubiquinone-8 [cytosol] | several | 1.10.3.14 | (0000000.0.peg.3123 [g192] and 0000000.0.peg.3124 [g193]) or 0000000.0.peg.508 [g194] | -
hydrogenase (ubiquinone-8: 2 protons) | Hydrogen [cytosol] + 2 H+ [cytosol] + Ubiquinone-8 [cytosol] → 2 H+ [extracellular] + Ubiquinol-8 [cytosol] | several | 1.12.99.6 | 0000000.0.peg.3124 [g193] | -
D-lactate dehydrogenase | (R)-lactate + Ubiquinone-8 → pyruvate + Ubiquinol-8 | cytosol | 1.1.2.4 | 0000000.0.peg.4282 [g253] | -
NADH dehydrogenase (menaquinone-8 & 0 protons) | H+ + Menaquinone 8 + NADH → Menaquinol 8 + NAD+ | cytosol | 1.6.5.3 | 0000000.0.peg.3663 [g475] | -
NADH dehydrogenase (ubiquinone-8 ) | H+ + NADH + Ubiquinone-8 → NAD+ + Ubiquinol-8 | cytosol | 1.6.5.3 | 0000000.0.peg.3663 [g475] | -
NADH dehydrogenase (demethylmenaquinone-8 & 0 protons) | 2-Demethylmenaquinone 8 + H+ + NADH → 2-Demethylmenaquinol 8 + NAD+ | cytosol | 1.6.5.3 | 0000000.0.peg.3663 [g475] | -
succinate dehyrdogenase | FADH2 + Ubiquinone-8 ⇌ FAD + Ubiquinol-8 | cytosol | 1.3.99.1 | 0000000.0.peg.506 [g286] and 0000000.0.peg.507 [g287] | -
fumarate reductase | Fumarate + Ubiquinol-8 → Ubiquinone-8 + Succinate | cytosol | 1.3.99.1 | - | -
succinate dehydrogenase (irreversible) | Ubiquinone-8 + Succinate → Fumarate + Ubiquinol-8 | cytosol | 1.3.5.2 | 0000000.0.peg.506 [g286] and 0000000.0.peg.507 [g287] | -

Subsystem: Oxidative Phosphorylation